AGORA 1.03 Bradyrhizobium japonicum USDA 6: Transport, extracellular (part 1 of 2)
Organism: Bradyrhizobium japonicum USDA 6
193 reactions and 307 genes.

1. 1,2 diacylglycerol transport (extracellular to cytoplasm, n-C18:0) (12DGR180ti)
   1,2-Diacyl-sn-glycerol (dioctadecanoyl, n-C18:0) [extracellular space] => 1,2-Diacyl-sn-glycerol (dioctadecanoyl, n-C18:0) [cytosol]

2. 2-Demethylmenaquinone 8 uptake via ABC transporter (2DMMQ8abc)
   2-Demethylmenaquinone 8 [extracellular space] + ATP [cytosol] + H2O [cytosol] => 2-Demethylmenaquinone 8 [cytosol] + ADP [cytosol] + H+ [cytosol] + phosphate [cytosol]

3. 2-Hydroxyphenylacetate transport in via proton symport reversible (2HYOXPLACt2r)
   2-Hydroxyphenylacetate [extracellular space] + H+ [extracellular space] <=> 2-Hydroxyphenylacetate [cytosol] + H+ [cytosol]

4. 2-Oxobutanoate transport via proton symport, reversible (2OBUTt2r)
   2-Oxobutanoate [extracellular space] + H+ [extracellular space] <=> 2-Oxobutanoate [cytosol] + H+ [cytosol]

5. L-Dopa transport in via proton symport (34DHPHEt2)
   L-dopa [extracellular space] + H+ [extracellular space] => L-dopa [cytosol] + H+ [cytosol]

6. 3-hydroxycinnamic acid transport in via proton symport reversible (3HCINNMt2r)
   3-hydroxycinnamic acid [extracellular space] + H+ [extracellular space] <=> 3-hydroxycinnamic acid [cytosol] + H+ [cytosol]

7. 3-Methyl-2-oxopentanoate transport via proton symport reversible (3MOPt2r)
   3-methyl-2-oxopentanoate [extracellular space] + H+ [extracellular space] <=> 3-methyl-2-oxopentanoate [cytosol] + H+ [cytosol]

8. 4-aminobenzoic acid transport via proton symport (4ABZt2)
   4-Aminobenzoate [extracellular space] + H+ [extracellular space] => 4-Aminobenzoate [cytosol] + H+ [cytosol]

9. (4-hydroxyphenyl)acetaldehyde transport in via proton symport reversible (4HOXPACDt2r)
   (4-hydroxyphenyl)acetaldehyde [extracellular space] + H+ [extracellular space] <=> (4-hydroxyphenyl)acetaldehyde [cytosol] + H+ [cytosol]

10. L-Dopa transport in via proton symport (5HTRPt2)
   5-hydroxy-L-tryptophan [extracellular space] + H+ [extracellular space] => 5-hydroxy-L-tryptophan [cytosol] + H+ [cytosol]

11. N-Acetyl-D-glucosamine transport via PEP:Pyr PTS (ACGApts)
   N-acetyl-D-glucosamine [extracellular space] + Phosphoenolpyruvate [cytosol] => N-acetyl-D-glucosamine 6-phosphate(2-) [cytosol] + pyruvate [cytosol]
   Genes: g.23376.CDS.2681 and unknown genes

12. acetate transporter (ACtr)
   acetate [extracellular space] <=> acetate [cytosol]

13. Adenosine Transport Cnt3 (ADNCNT3tc)
   Adenosine [extracellular space] + H+ [extracellular space] <=> Adenosine [cytosol] + H+ [cytosol]

14. 2-oxoglutarate reversible transport via symport (AKGt2r)
   2-Oxoglutarate [extracellular space] + H+ [extracellular space] <=> 2-Oxoglutarate [cytosol] + H+ [cytosol]
   Genes: g.23376.CDS.6059

15. L-alanyl-L-aspartate transport via ABC system (ALAASPabc)
   L-alanyl-L-aspartate [extracellular space] + ATP [cytosol] + H2O [cytosol] => ADP [cytosol] + L-alanyl-L-aspartate [cytosol] + H+ [cytosol] + phosphate [cytosol]
   Genes: (g.23376.CDS.1420 or g.23376.CDS.1177 or g.23376.CDS.7941 or g.23376.CDS.6190 or g.23376.CDS.7943 or g.23376.CDS.5554 or g.23376.CDS.4107) or (g.23376.CDS.8037 or g.23376.CDS.1996 or g.23376.CDS.1135 or g.23376.CDS.8399) or (g.23376.CDS.4158 or g.23376.CDS.1312 or g.23376.CDS.981 or g.23376.CDS.7843 or g.23376.CDS.8307 or g.23376.CDS.7358 or g.23376.CDS.7288 or g.23376.CDS.6344 or g.23376.CDS.6315 or g.23376.CDS.5136) or (g.23376.CDS.6901 or g.23376.CDS.8153 or g.23376.CDS.5985 or g.23376.CDS.1679 or g.23376.CDS.4625 or g.23376.CDS.4750 or g.23376.CDS.1045 or g.23376.CDS.1107) or (g.23376.CDS.2429 or g.23376.CDS.1162 or g.23376.CDS.7460 or g.23376.CDS.8660 or g.23376.CDS.2717 or g.23376.CDS.8089)

16. L-alanyl-L-glutamine transport via ABC system (ALAGLNabc)
   L-alanyl-L-glutamine [extracellular space] + ATP [cytosol] + H2O [cytosol] => ADP [cytosol] + L-alanyl-L-glutamine [cytosol] + H+ [cytosol] + phosphate [cytosol]
   Genes: (g.23376.CDS.1420 or g.23376.CDS.7941 or g.23376.CDS.1177 or g.23376.CDS.7943 or g.23376.CDS.6190 or g.23376.CDS.5554 or g.23376.CDS.4107) or (g.23376.CDS.1135 or g.23376.CDS.8399 or g.23376.CDS.8037 or g.23376.CDS.1996) or (g.23376.CDS.7358 or g.23376.CDS.8307 or g.23376.CDS.5136 or g.23376.CDS.6315 or g.23376.CDS.6344 or g.23376.CDS.7288 or g.23376.CDS.4158 or g.23376.CDS.7843 or g.23376.CDS.981 or g.23376.CDS.1312) or (g.23376.CDS.4750 or g.23376.CDS.4625 or g.23376.CDS.1679 or g.23376.CDS.1107 or g.23376.CDS.1045 or g.23376.CDS.6901 or g.23376.CDS.5985 or g.23376.CDS.8153) or (g.23376.CDS.2429 or g.23376.CDS.1162 or g.23376.CDS.7460 or g.23376.CDS.8660 or g.23376.CDS.2717 or g.23376.CDS.8089)

17. L-alanyl-L-glutamate transport via ABC system (ALAGLUabc)
   L-alanyl-L-glutamate [extracellular space] + ATP [cytosol] + H2O [cytosol] => ADP [cytosol] + L-alanyl-L-glutamate [cytosol] + H+ [cytosol] + phosphate [cytosol]
   Genes: (g.23376.CDS.7941 or g.23376.CDS.1177 or g.23376.CDS.6190 or g.23376.CDS.7943 or g.23376.CDS.4107 or g.23376.CDS.5554 or g.23376.CDS.1420) or (g.23376.CDS.8399 or g.23376.CDS.1135 or g.23376.CDS.1996 or g.23376.CDS.8037) or (g.23376.CDS.4158 or g.23376.CDS.7843 or g.23376.CDS.981 or g.23376.CDS.1312 or g.23376.CDS.8307 or g.23376.CDS.7358 or g.23376.CDS.6344 or g.23376.CDS.7288 or g.23376.CDS.5136 or g.23376.CDS.6315) or (g.23376.CDS.4625 or g.23376.CDS.1679 or g.23376.CDS.4750 or g.23376.CDS.1045 or g.23376.CDS.1107 or g.23376.CDS.6901 or g.23376.CDS.8153 or g.23376.CDS.5985) or (g.23376.CDS.2717 or g.23376.CDS.8089 or g.23376.CDS.2429 or g.23376.CDS.1162 or g.23376.CDS.8660 or g.23376.CDS.7460)

18. L-alanylglycine transport via ABC system (ALAGLYabc)
   L-alanylglycine [extracellular space] + ATP [cytosol] + H2O [cytosol] => ADP [cytosol] + L-alanylglycine [cytosol] + H+ [cytosol] + phosphate [cytosol]
   Genes: (g.23376.CDS.6190 or g.23376.CDS.7943 or g.23376.CDS.4107 or g.23376.CDS.5554 or g.23376.CDS.1177 or g.23376.CDS.7941 or g.23376.CDS.1420) or (g.23376.CDS.8037 or g.23376.CDS.1996 or g.23376.CDS.1135 or g.23376.CDS.8399) or (g.23376.CDS.8307 or g.23376.CDS.7358 or g.23376.CDS.7288 or g.23376.CDS.6344 or g.23376.CDS.6315 or g.23376.CDS.5136 or g.23376.CDS.4158 or g.23376.CDS.981 or g.23376.CDS.1312 or g.23376.CDS.7843) or (g.23376.CDS.1045 or g.23376.CDS.1107 or g.23376.CDS.4625 or g.23376.CDS.1679 or g.23376.CDS.4750 or g.23376.CDS.8153 or g.23376.CDS.5985 or g.23376.CDS.6901) or (g.23376.CDS.8089 or g.23376.CDS.2717 or g.23376.CDS.8660 or g.23376.CDS.7460 or g.23376.CDS.1162 or g.23376.CDS.2429)

19. L-alanyl-L-histidine transport via ABC system (ALAHISabc)
   L-alanyl-L-histidine [extracellular space] + ATP [cytosol] + H2O [cytosol] => ADP [cytosol] + L-alanyl-L-histidine [cytosol] + H+ [cytosol] + phosphate [cytosol]
   Genes: (g.23376.CDS.1420 or g.23376.CDS.5554 or g.23376.CDS.4107 or g.23376.CDS.7943 or g.23376.CDS.6190 or g.23376.CDS.7941 or g.23376.CDS.1177) or (g.23376.CDS.1135 or g.23376.CDS.8399 or g.23376.CDS.8037 or g.23376.CDS.1996) or (g.23376.CDS.7358 or g.23376.CDS.8307 or g.23376.CDS.6315 or g.23376.CDS.5136 or g.23376.CDS.7288 or g.23376.CDS.6344 or g.23376.CDS.4158 or g.23376.CDS.981 or g.23376.CDS.1312 or g.23376.CDS.7843) or (g.23376.CDS.4750 or g.23376.CDS.4625 or g.23376.CDS.1679 or g.23376.CDS.1107 or g.23376.CDS.1045 or g.23376.CDS.6901 or g.23376.CDS.5985 or g.23376.CDS.8153) or (g.23376.CDS.1162 or g.23376.CDS.2429 or g.23376.CDS.8660 or g.23376.CDS.7460 or g.23376.CDS.2717 or g.23376.CDS.8089)

20. L-alanyl-L-leucine transport via ABC system (ALALEUabc)
   L-alanyl-L-leucine [extracellular space] + ATP [cytosol] + H2O [cytosol] => ADP [cytosol] + L-alanyl-L-leucine [cytosol] + H+ [cytosol] + phosphate [cytosol]
   Genes: (g.23376.CDS.1420 or g.23376.CDS.7943 or g.23376.CDS.6190 or g.23376.CDS.4107 or g.23376.CDS.5554 or g.23376.CDS.1177 or g.23376.CDS.7941) or (g.23376.CDS.8399 or g.23376.CDS.1135 or g.23376.CDS.1996 or g.23376.CDS.8037) or (g.23376.CDS.7288 or g.23376.CDS.6344 or g.23376.CDS.6315 or g.23376.CDS.5136 or g.23376.CDS.8307 or g.23376.CDS.7358 or g.23376.CDS.1312 or g.23376.CDS.981 or g.23376.CDS.7843 or g.23376.CDS.4158) or (g.23376.CDS.8153 or g.23376.CDS.5985 or g.23376.CDS.6901 or g.23376.CDS.1045 or g.23376.CDS.1107 or g.23376.CDS.4625 or g.23376.CDS.1679 or g.23376.CDS.4750) or (g.23376.CDS.8089 or g.23376.CDS.2717 or g.23376.CDS.7460 or g.23376.CDS.8660 or g.23376.CDS.1162 or g.23376.CDS.2429)

21. L-alanyl-L-threonine transport via ABC system (ALATHRabc)
   L-alanyl-L-threonine [extracellular space] + ATP [cytosol] + H2O [cytosol] => ADP [cytosol] + L-alanyl-L-threonine [cytosol] + H+ [cytosol] + phosphate [cytosol]
   Genes: (g.23376.CDS.7941 or g.23376.CDS.1177 or g.23376.CDS.7943 or g.23376.CDS.6190 or g.23376.CDS.4107 or g.23376.CDS.5554 or g.23376.CDS.1420) or (g.23376.CDS.1135 or g.23376.CDS.8399 or g.23376.CDS.8037 or g.23376.CDS.1996) or (g.23376.CDS.7358 or g.23376.CDS.8307 or g.23376.CDS.6315 or g.23376.CDS.5136 or g.23376.CDS.7288 or g.23376.CDS.6344 or g.23376.CDS.4158 or g.23376.CDS.1312 or g.23376.CDS.981 or g.23376.CDS.7843) or (g.23376.CDS.1045 or g.23376.CDS.1107 or g.23376.CDS.1679 or g.23376.CDS.4625 or g.23376.CDS.4750 or g.23376.CDS.8153 or g.23376.CDS.5985 or g.23376.CDS.6901) or (g.23376.CDS.8660 or g.23376.CDS.7460 or g.23376.CDS.1162 or g.23376.CDS.2429 or g.23376.CDS.8089 or g.23376.CDS.2717)

22. L-Alanine Reversible Transport via Proton Symport (ALAt2r)
   L-alanine [extracellular space] + H+ [extracellular space] <=> L-alanine [cytosol] + H+ [cytosol]

23. arbutin transport via PEP:Pyr PTS (ARBTpts)
   Arbutin [extracellular space] + Phosphoenolpyruvate [cytosol] => Arbutin 6-phosphate [cytosol] + pyruvate [cytosol]
   Genes: unknown genes and g.23376.CDS.2681 and unknown genes

24. L-arabinose transport via ABC system (ARBabc), EC 3.6.3.17
   L-arabinose [extracellular space] + ATP [cytosol] + H2O [cytosol] => ADP [cytosol] + L-arabinose [cytosol] + H+ [cytosol] + phosphate [cytosol]
   Genes: (unknown gene and g.23376.CDS.6520 and unknown gene) or (g.23376.CDS.5844 or g.23376.CDS.8586) or g.23376.CDS.6550

25. L-arganine reversible transport via proton symport (ARGt2r)
   L-argininium(1+) [extracellular space] + H+ [extracellular space] <=> L-argininium(1+) [cytosol] + H+ [cytosol]

26. L-asparagine reversible transport via proton symport (ASNt2r)
   L-asparagine [extracellular space] + H+ [extracellular space] <=> L-asparagine [cytosol] + H+ [cytosol]

27. arsenite transport via diffusion (ASO3t)
   arsenite [extracellular space] <=> arsenite [cytosol]
   Genes: g.23376.CDS.4233

28. Arsenate transport via permease (ASO4t)
   arsenate [extracellular space] <=> arsenate [cytosol]
   Genes: g.23376.CDS.4233

29. L-aspartate transport via ABC system (ASPabc), EC 3.6.3.21
   L-aspartate(1-) [extracellular space] + ATP [cytosol] + H2O [cytosol] => ADP [cytosol] + L-aspartate(1-) [cytosol] + H+ [cytosol] + phosphate [cytosol]
   Genes: (g.23376.CDS.6177 or g.23376.CDS.1428) and g.23376.CDS.1344 and (g.23376.CDS.643 or g.23376.CDS.5050 or g.23376.CDS.5922 or g.23376.CDS.6682 or g.23376.CDS.1314 or g.23376.CDS.6599) and (g.23376.CDS.1237 or g.23376.CDS.5269 or g.23376.CDS.6036)

30. L-aspartate reversible transport via proton symport (ASPt2r)
   L-aspartate(1-) [extracellular space] + H+ [extracellular space] <=> L-aspartate(1-) [cytosol] + H+ [cytosol]

31. Transport of (R)-3-hydroxybutanoate [extraorganism-cytosol](passive) (BHBtp)
   (R)-3-hydroxybutyrate [extracellular space] <=> (R)-3-hydroxybutyrate [cytosol]
   Genes: g.23376.CDS.1118

32. Biotin transport via ABC system (BTNabc)
   ATP [cytosol] + Biotin [extracellular space] + H2O [cytosol] => ADP [cytosol] + Biotin [cytosol] + H+ [cytosol] + phosphate [cytosol]
   Genes: g.23376.CDS.5564

33. butanesulfonate transport via ABC system (BUTSO3abc)
   ATP [cytosol] + butanesulfonate [extracellular space] + H2O [cytosol] => ADP [cytosol] + butanesulfonate [cytosol] + H+ [cytosol] + phosphate [cytosol]
   Genes: (g.23376.CDS.3226 or g.23376.CDS.2097 or g.23376.CDS.944 or g.23376.CDS.3212 or g.23376.CDS.2729 or g.23376.CDS.3079) and (g.23376.CDS.2645 or g.23376.CDS.1223 or g.23376.CDS.3277 or g.23376.CDS.3329) and (g.23376.CDS.3374 or g.23376.CDS.3297 or g.23376.CDS.6931 or g.23376.CDS.7204 or g.23376.CDS.3435 or g.23376.CDS.2657 or g.23376.CDS.1112)

34. Butyrate transport via proton symport (BUTt2)
   butyrate [extracellular space] + H+ [extracellular space] => butyrate [cytosol] + H+ [cytosol]

35. Calcium transport via proton antiport, irreversible (CAt4i)
   calcium(2+) [extracellular space] + H+ [cytosol] => calcium(2+) [cytosol] + H+ [extracellular space]
   Genes: g.23376.CDS.2687

36. Cob(1)alamin transport via ABC system (CBL1abc), EC 3.6.3.33
   ATP [cytosol] + Cob(I)alamin [extracellular space] + H2O [cytosol] => ADP [cytosol] + Cob(I)alamin [cytosol] + H+ [cytosol] + phosphate [cytosol]
   Genes: unknown genes and (g.23376.CDS.6658 or g.23376.CDS.5394 or g.23376.CDS.6623 or g.23376.CDS.5868)

37. cadmium transport out via ABC system (CD2abc1), EC 3.6.3.3, 3.6.3.46
   ATP [cytosol] + Cadmium [cytosol] + H2O [cytosol] => ADP [cytosol] + Cadmium [extracellular space] + H+ [cytosol] + phosphate [cytosol]
   Genes: g.23376.CDS.234

38. cadmium transport out via antiport, reversible (CD2t6r)
   Cadmium [cytosol] + H+ [extracellular space] + potassium [extracellular space] <=> Cadmium [extracellular space] + H+ [cytosol] + potassium [cytosol]
   Genes: g.23376.CDS.4521 or g.23376.CDS.4076 or g.23376.CDS.4931

39. potassium transport via uniport reversible (facilitated diffusion) (Kt1r)
   potassium [extracellular space] <=> potassium [cytosol]
   Genes: g.23376.CDS.3037 or g.23376.CDS.8657

40. Zinc transport out via antiport (ZN2t4)
   H+ [extracellular space] + potassium [extracellular space] + Zinc [cytosol] <=> H+ [cytosol] + potassium [cytosol] + Zinc [extracellular space]
   Genes: g.23376.CDS.4931 or g.23376.CDS.4076 or g.23376.CDS.4521

41. zinc transport via ABC system (ZNabc), EC 3.6.3.5
   ATP [cytosol] + H2O [cytosol] + Zinc [extracellular space] => ADP [cytosol] + H+ [cytosol] + phosphate [cytosol] + Zinc [cytosol]
   Genes: g.23376.CDS.1608 and g.23376.CDS.1056 and g.23376.CDS.1408

42. L-cysteinylglycine transport via ABC system (CGLYabc)
   ATP [cytosol] + L-cysteinylglycine [extracellular space] + H2O [cytosol] => ADP [cytosol] + L-cysteinylglycine [cytosol] + H+ [cytosol] + phosphate [cytosol]
   Genes: (g.23376.CDS.1420 or g.23376.CDS.7941 or g.23376.CDS.1177 or g.23376.CDS.6190 or g.23376.CDS.7943 or g.23376.CDS.5554 or g.23376.CDS.4107) or (g.23376.CDS.8399 or g.23376.CDS.1135 or g.23376.CDS.1996 or g.23376.CDS.8037) or (g.23376.CDS.4158 or g.23376.CDS.981 or g.23376.CDS.1312 or g.23376.CDS.7843 or g.23376.CDS.7358 or g.23376.CDS.8307 or g.23376.CDS.6315 or g.23376.CDS.5136 or g.23376.CDS.7288 or g.23376.CDS.6344) or (g.23376.CDS.1045 or g.23376.CDS.1107 or g.23376.CDS.4625 or g.23376.CDS.1679 or g.23376.CDS.4750 or g.23376.CDS.8153 or g.23376.CDS.5985 or g.23376.CDS.6901) or (g.23376.CDS.8660 or g.23376.CDS.7460 or g.23376.CDS.1162 or g.23376.CDS.2429 or g.23376.CDS.8089 or g.23376.CDS.2717)

43. CO2 Transporter via Diffusion (CO2t)
   CO2 [extracellular space] <=> CO2 [cytosol]
   Genes: unknown gene

44. cytosine transport inout via proton symporter (CSNt6)
   cytosine [extracellular space] + H+ [extracellular space] <=> cytosine [cytosol] + H+ [cytosol]

45. L-cysteine reversible transport via proton symport (CYSt2r)
   L-cysteine [extracellular space] + H+ [extracellular space] <=> L-cysteine [cytosol] + H+ [cytosol]

46. Cytidine Transport in via Proton Symport, Reversible (CYTDt2r)
   Cytidine [extracellular space] + H+ [extracellular space] <=> Cytidine [cytosol] + H+ [cytosol]

47. deoxyadenosine transport in via proton symport reversible (DADNt2r)
   2-deoxyadenosine [extracellular space] + H+ [extracellular space] <=> 2-deoxyadenosine [cytosol] + H+ [cytosol]

48. M-diaminopimelic acid ABC transport (DAPabc)
   meso-2,6-Diaminoheptanedioate [extracellular space] + ATP [cytosol] + H2O [cytosol] => meso-2,6-Diaminoheptanedioate [cytosol] + ADP [cytosol] + H+ [cytosol] + phosphate [cytosol]
   Genes: unknown gene

49. 2,3-dihydroxicinnamic acid transport in via proton symport reversible (DHCINNMt2r)
   2,3-dihydroxicinnamic acid [extracellular space] + H+ [extracellular space] <=> 2,3-dihydroxicinnamic acid [cytosol] + H+ [cytosol]

50. 3-(2,3-Dihydroxyphenyl)propanoate transport in via proton symport reversible (DHPPPNt2r)
   3-(2,3-Dihydroxyphenyl)propanoate [extracellular space] + H+ [extracellular space] <=> 3-(2,3-Dihydroxyphenyl)propanoate [cytosol] + H+ [cytosol]

51. Dopamine transport out via proton symport (DOPAt2)
   dopaminium(1+) [cytosol] + H+ [cytosol] => dopaminium(1+) [extracellular space] + H+ [extracellular space]

52. Deoxyribose transport via ABC system (DRIBabc)
   ATP [cytosol] + 2-deoxy-D-ribose [extracellular space] + H2O [cytosol] => ADP [cytosol] + 2-deoxy-D-ribose [cytosol] + H+ [cytosol] + phosphate [cytosol]
   Genes: (g.23376.CDS.6392 or g.23376.CDS.3343 or g.23376.CDS.1887) and (g.23376.CDS.4840 or g.23376.CDS.8533 or g.23376.CDS.1686 or g.23376.CDS.8711 or g.23376.CDS.4725 or g.23376.CDS.6529 or g.23376.CDS.1807 or g.23376.CDS.6933) and g.23376.CDS.6134 and unknown gene

53. ethanesulfonate transport via ABC system (ETHSO3abc)
   ATP [cytosol] + ethanesulfonate [extracellular space] + H2O [cytosol] => ADP [cytosol] + ethanesulfonate [cytosol] + H+ [cytosol] + phosphate [cytosol]
   Genes: (g.23376.CDS.3297 or g.23376.CDS.3374 or g.23376.CDS.7204 or g.23376.CDS.6931 or g.23376.CDS.2657 or g.23376.CDS.3435 or g.23376.CDS.1112) and (g.23376.CDS.3212 or g.23376.CDS.2097 or g.23376.CDS.3226 or g.23376.CDS.944 or g.23376.CDS.2729 or g.23376.CDS.3079) and (g.23376.CDS.3329 or g.23376.CDS.3277 or g.23376.CDS.1223 or g.23376.CDS.2645)

54. iron (II) transport via ABC system (FE2abc)
   ATP [cytosol] + Fe2+ [extracellular space] + H2O [cytosol] => ADP [cytosol] + Fe2+ [cytosol] + H+ [cytosol] + phosphate [cytosol]
   Genes: g.23376.CDS.2257

55. Fe2 NAD oxidoreductase (FE2DH)
   2 Fe2+ + H+ + NAD+ <=> 2 Fe3+ + NADH  (cytosol)
   Genes: g.23376.CDS.6652 or g.23376.CDS.2701

56. iron (III) transport via ABC system (FE3abc), EC 3.6.3.30
   ATP [cytosol] + Fe3+ [extracellular space] + H2O [cytosol] => ADP [cytosol] + Fe3+ [cytosol] + H+ [cytosol] + phosphate [cytosol]
   Genes: unknown gene

57. Folate transport via proton simport (FOLt)
   Folate [extracellular space] + H+ [extracellular space] <=> Folate [cytosol] + H+ [cytosol]
   Genes: unknown gene

58. formate transport via diffusion (FORt)
   Formate [extracellular space] <=> Formate [cytosol]

59. D-fructose transport via PEP:Pyr PTS (FRUpts)
   D-Fructose [extracellular space] + Phosphoenolpyruvate [cytosol] => D-Fructose 1-phosphate [cytosol] + pyruvate [cytosol]
   Genes: unknown genes and g.23376.CDS.2681 and unknown genes

60. fumarate reversible transport via symport (FUMt2r)
   Fumarate [extracellular space] + H+ [extracellular space] <=> Fumarate [cytosol] + H+ [cytosol]
   Genes: (g.23376.CDS.6102 or g.23376.CDS.8581 or g.23376.CDS.7504 or g.23376.CDS.1087 or g.23376.CDS.3103 or g.23376.CDS.3254 or g.23376.CDS.1692 or g.23376.CDS.7750 or g.23376.CDS.2084 or g.23376.CDS.7842 or g.23376.CDS.107 or g.23376.CDS.4961 or g.23376.CDS.7488) or (g.23376.CDS.5831 or g.23376.CDS.8367)

61. galactarate transport in via proton symport (GALACt)
   D-Galactarate [extracellular space] + H+ [extracellular space] <=> D-Galactarate [cytosol] + H+ [cytosol]
   Genes: g.23376.CDS.2959

62. Galactitol transport via PEP:Pyr PTS (GALTpts)
   galactitol [extracellular space] + Phosphoenolpyruvate [cytosol] => Galactitol 1-phosphate [cytosol] + pyruvate [cytosol]
   Genes: unknown genes and g.23376.CDS.2681 and unknown genes

63. D-galactose transport via ABC system (GALabc), EC 3.6.3.17
   ATP [cytosol] + D-Galactose [extracellular space] + H2O [cytosol] => ADP [cytosol] + D-Galactose [cytosol] + H+ [cytosol] + phosphate [cytosol]

64. D-glucosamine transport via PEP:Pyr PTS (GAMpts)
   D-Glucosamine [extracellular space] + Phosphoenolpyruvate [cytosol] => D-Glucosamine 6-phosphate [cytosol] + pyruvate [cytosol]
   Genes: unknown gene and g.23376.CDS.2681

65. Glycoaldehydye reversible transport (GCALDt)
   glycolaldehyde [extracellular space] <=> glycolaldehyde [cytosol]

66. D-gluconate transport via proton symport, reversible (GLCNt2r)
   D-gluconate [extracellular space] + H+ [extracellular space] <=> D-gluconate [cytosol] + H+ [cytosol]

67. glucarate transport in via proton symport (GLCRt2)
   D-glucarate(2-) [extracellular space] + H+ [extracellular space] <=> D-glucarate(2-) [cytosol] + H+ [cytosol]
   Genes: g.23376.CDS.2959

68. D-glucose transport via ABC system (GLCabc), EC 3.6.3.17
   ATP [cytosol] + D-glucose [extracellular space] + H2O [cytosol] => ADP [cytosol] + D-glucose [cytosol] + H+ [cytosol] + phosphate [cytosol]
   Genes: (g.23376.CDS.6520 and unknown genes or (g.23376.CDS.5844 or g.23376.CDS.8586)

69. D-glucose transport via PEP:Pyr PTS (GLCpts)
   D-glucose [extracellular space] + Phosphoenolpyruvate [cytosol] => D-Glucose 6-phosphate [cytosol] + pyruvate [cytosol]
   Genes: unknown genes and g.23376.CDS.2681 and unknown gene

70. L-glutamine reversible transport via proton symport (GLNt2r)
   L-glutamine [extracellular space] + H+ [extracellular space] <=> L-glutamine [cytosol] + H+ [cytosol]

71. L-glutamate transport via ABC system (GLUabc), EC 3.6.3.21
   ATP [cytosol] + L-glutamate(1-) [extracellular space] + H2O [cytosol] => ADP [cytosol] + L-glutamate(1-) [cytosol] + H+ [cytosol] + phosphate [cytosol]
   Genes: (g.23376.CDS.6036 or g.23376.CDS.5269 or g.23376.CDS.1237) and (g.23376.CDS.1428 or g.23376.CDS.6177) and g.23376.CDS.1344 and (g.23376.CDS.6599 or g.23376.CDS.6682 or g.23376.CDS.1314 or g.23376.CDS.5050 or g.23376.CDS.5922 or g.23376.CDS.643)

72. L-glutamate transport via proton symport, reversible (GLUt2r)
   L-glutamate(1-) [extracellular space] + H+ [extracellular space] <=> L-glutamate(1-) [cytosol] + H+ [cytosol]

73. Glycyl-L-asparagine transport via ABC system (GLYASNabc)
   ATP [cytosol] + Glycyl-L-asparagine [extracellular space] + H2O [cytosol] => ADP [cytosol] + Glycyl-L-asparagine [cytosol] + H+ [cytosol] + phosphate [cytosol]
   Genes: (g.23376.CDS.6190 or g.23376.CDS.7943 or g.23376.CDS.4107 or g.23376.CDS.5554 or g.23376.CDS.1177 or g.23376.CDS.7941 or g.23376.CDS.1420) or (g.23376.CDS.8037 or g.23376.CDS.1996 or g.23376.CDS.1135 or g.23376.CDS.8399) or (g.23376.CDS.8307 or g.23376.CDS.7358 or g.23376.CDS.7288 or g.23376.CDS.6344 or g.23376.CDS.6315 or g.23376.CDS.5136 or g.23376.CDS.4158 or g.23376.CDS.1312 or g.23376.CDS.981 or g.23376.CDS.7843) or (g.23376.CDS.1107 or g.23376.CDS.1045 or g.23376.CDS.4750 or g.23376.CDS.1679 or g.23376.CDS.4625 or g.23376.CDS.5985 or g.23376.CDS.8153 or g.23376.CDS.6901) or (g.23376.CDS.8089 or g.23376.CDS.2717 or g.23376.CDS.7460 or g.23376.CDS.8660 or g.23376.CDS.1162 or g.23376.CDS.2429)

74. Glycyl-L-aspartate transport via ABC system (GLYASPabc)
   ATP [cytosol] + Glycyl-L-aspartate [extracellular space] + H2O [cytosol] => ADP [cytosol] + Glycyl-L-aspartate [cytosol] + H+ [cytosol] + phosphate [cytosol]
   Genes: (g.23376.CDS.4107 or g.23376.CDS.5554 or g.23376.CDS.7943 or g.23376.CDS.6190 or g.23376.CDS.7941 or g.23376.CDS.1177 or g.23376.CDS.1420) or (g.23376.CDS.1135 or g.23376.CDS.8399 or g.23376.CDS.8037 or g.23376.CDS.1996) or (g.23376.CDS.7843 or g.23376.CDS.981 or g.23376.CDS.1312 or g.23376.CDS.4158 or g.23376.CDS.5136 or g.23376.CDS.6315 or g.23376.CDS.6344 or g.23376.CDS.7288 or g.23376.CDS.7358 or g.23376.CDS.8307) or (g.23376.CDS.1107 or g.23376.CDS.1045 or g.23376.CDS.4750 or g.23376.CDS.1679 or g.23376.CDS.4625 or g.23376.CDS.5985 or g.23376.CDS.8153 or g.23376.CDS.6901) or (g.23376.CDS.8089 or g.23376.CDS.2717 or g.23376.CDS.8660 or g.23376.CDS.7460 or g.23376.CDS.1162 or g.23376.CDS.2429)

75. Glycine betaine transport via ABC system (GLYBabc)
   ATP [cytosol] + glycine betaine [extracellular space] + H2O [cytosol] => ADP [cytosol] + glycine betaine [cytosol] + H+ [cytosol] + phosphate [cytosol]
   Genes: g.23376.CDS.288 or g.23376.CDS.3737 or g.23376.CDS.7509

76. sn-Glycerol 3-phosphate transport via ABC system (GLYC3Pabc), EC 3.6.3.20
   ATP [cytosol] + Glycerol 3-phosphate [extracellular space] + H2O [cytosol] => ADP [cytosol] + Glycerol 3-phosphate [cytosol] + H+ [cytosol] + phosphate [cytosol]
   Genes: (g.23376.CDS.7703 or g.23376.CDS.820 or g.23376.CDS.5995 or g.23376.CDS.7572) or (g.23376.CDS.351 or g.23376.CDS.4987) or (g.23376.CDS.875 or g.23376.CDS.7395) or (g.23376.CDS.7042 or g.23376.CDS.80 or g.23376.CDS.7920)

77. glycolate transport via proton symport, reversible (GLYCLTt2r)
   glycolate [extracellular space] + H+ [extracellular space] <=> glycolate [cytosol] + H+ [cytosol]

78. Gly-Cys ABC transporter (GLYCYSabc)
   ATP [cytosol] + Gly-Cys [extracellular space] + H2O [cytosol] => ADP [cytosol] + Gly-Cys [cytosol] + H+ [cytosol] + phosphate [cytosol]
   Genes: (g.23376.CDS.1420 or g.23376.CDS.7941 or g.23376.CDS.1177 or g.23376.CDS.4107 or g.23376.CDS.5554 or g.23376.CDS.6190 or g.23376.CDS.7943) or (g.23376.CDS.1996 or g.23376.CDS.8037 or g.23376.CDS.8399 or g.23376.CDS.1135) or (g.23376.CDS.7288 or g.23376.CDS.6344 or g.23376.CDS.6315 or g.23376.CDS.5136 or g.23376.CDS.8307 or g.23376.CDS.7358 or g.23376.CDS.981 or g.23376.CDS.1312 or g.23376.CDS.7843 or g.23376.CDS.4158) or (g.23376.CDS.4750 or g.23376.CDS.4625 or g.23376.CDS.1679 or g.23376.CDS.1107 or g.23376.CDS.1045 or g.23376.CDS.6901 or g.23376.CDS.5985 or g.23376.CDS.8153) or (g.23376.CDS.2429 or g.23376.CDS.1162 or g.23376.CDS.8660 or g.23376.CDS.7460 or g.23376.CDS.2717 or g.23376.CDS.8089)

79. Glycerol Transport via Channel (GLYCt)
   Glycerol [cytosol] <=> Glycerol [extracellular space]

80. Glycyl-L-glutamine transport via ABC system (GLYGLNabc)
   ATP [cytosol] + Glycyl-L-glutamine [extracellular space] + H2O [cytosol] => ADP [cytosol] + Glycyl-L-glutamine [cytosol] + H+ [cytosol] + phosphate [cytosol]
   Genes: (g.23376.CDS.1420 or g.23376.CDS.6190 or g.23376.CDS.7943 or g.23376.CDS.5554 or g.23376.CDS.4107 or g.23376.CDS.7941 or g.23376.CDS.1177) or (g.23376.CDS.8399 or g.23376.CDS.1135 or g.23376.CDS.1996 or g.23376.CDS.8037) or (g.23376.CDS.8307 or g.23376.CDS.7358 or g.23376.CDS.6344 or g.23376.CDS.7288 or g.23376.CDS.5136 or g.23376.CDS.6315 or g.23376.CDS.4158 or g.23376.CDS.7843 or g.23376.CDS.1312 or g.23376.CDS.981) or (g.23376.CDS.1045 or g.23376.CDS.1107 or g.23376.CDS.1679 or g.23376.CDS.4625 or g.23376.CDS.4750 or g.23376.CDS.8153 or g.23376.CDS.5985 or g.23376.CDS.6901) or (g.23376.CDS.8089 or g.23376.CDS.2717 or g.23376.CDS.8660 or g.23376.CDS.7460 or g.23376.CDS.2429 or g.23376.CDS.1162)

81. Glycyl-L-glutamate transport via ABC system (GLYGLUabc)
   ATP [cytosol] + Glycyl-L-glutamate [extracellular space] + H2O [cytosol] => ADP [cytosol] + Glycyl-L-glutamate [cytosol] + H+ [cytosol] + phosphate [cytosol]
   Genes: (g.23376.CDS.1420 or g.23376.CDS.1177 or g.23376.CDS.7941 or g.23376.CDS.7943 or g.23376.CDS.6190 or g.23376.CDS.5554 or g.23376.CDS.4107) or (g.23376.CDS.8037 or g.23376.CDS.1996 or g.23376.CDS.1135 or g.23376.CDS.8399) or (g.23376.CDS.6344 or g.23376.CDS.7288 or g.23376.CDS.5136 or g.23376.CDS.6315 or g.23376.CDS.8307 or g.23376.CDS.7358 or g.23376.CDS.7843 or g.23376.CDS.981 or g.23376.CDS.1312 or g.23376.CDS.4158) or (g.23376.CDS.6901 or g.23376.CDS.5985 or g.23376.CDS.8153 or g.23376.CDS.4750 or g.23376.CDS.1679 or g.23376.CDS.4625 or g.23376.CDS.1107 or g.23376.CDS.1045) or (g.23376.CDS.8089 or g.23376.CDS.2717 or g.23376.CDS.8660 or g.23376.CDS.7460 or g.23376.CDS.2429 or g.23376.CDS.1162)

82. Transport of Glycylleucine by the Apical Pept1 Amino Acid Transporters (GLYLEUPEPT1tc)
   Glycylleucine [extracellular space] + H+ [extracellular space] => Glycylleucine [cytosol] + H+ [cytosol]
   Genes: (g.23376.CDS.1177 or g.23376.CDS.7941 or g.23376.CDS.6190 or g.23376.CDS.7943 or g.23376.CDS.5554 or g.23376.CDS.4107 or g.23376.CDS.1420) or (g.23376.CDS.1135 or g.23376.CDS.8399 or g.23376.CDS.8037 or g.23376.CDS.1996) or (g.23376.CDS.4158 or g.23376.CDS.1312 or g.23376.CDS.981 or g.23376.CDS.7843 or g.23376.CDS.7358 or g.23376.CDS.8307 or g.23376.CDS.6315 or g.23376.CDS.5136 or g.23376.CDS.7288 or g.23376.CDS.6344) or (g.23376.CDS.8153 or g.23376.CDS.5985 or g.23376.CDS.6901 or g.23376.CDS.1045 or g.23376.CDS.1107 or g.23376.CDS.4625 or g.23376.CDS.1679 or g.23376.CDS.4750) or (g.23376.CDS.7460 or g.23376.CDS.8660 or g.23376.CDS.1162 or g.23376.CDS.2429 or g.23376.CDS.8089 or g.23376.CDS.2717)

83. Glycyl-L-methionine transport via ABC system (GLYMETabc)
   ATP [cytosol] + Glycyl-L-methionine [extracellular space] + H2O [cytosol] => ADP [cytosol] + Glycyl-L-methionine [cytosol] + H+ [cytosol] + phosphate [cytosol]
   Genes: (g.23376.CDS.1177 or g.23376.CDS.7941 or g.23376.CDS.5554 or g.23376.CDS.4107 or g.23376.CDS.7943 or g.23376.CDS.6190 or g.23376.CDS.1420) or (g.23376.CDS.1996 or g.23376.CDS.8037 or g.23376.CDS.8399 or g.23376.CDS.1135) or (g.23376.CDS.7358 or g.23376.CDS.8307 or g.23376.CDS.6315 or g.23376.CDS.5136 or g.23376.CDS.7288 or g.23376.CDS.6344 or g.23376.CDS.4158 or g.23376.CDS.1312 or g.23376.CDS.981 or g.23376.CDS.7843) or (g.23376.CDS.1679 or g.23376.CDS.4625 or g.23376.CDS.4750 or g.23376.CDS.1045 or g.23376.CDS.1107 or g.23376.CDS.6901 or g.23376.CDS.8153 or g.23376.CDS.5985) or (g.23376.CDS.1162 or g.23376.CDS.2429 or g.23376.CDS.8660 or g.23376.CDS.7460 or g.23376.CDS.2717 or g.23376.CDS.8089)

84. Glycyl-L-phenylalanine transport via ABC system (GLYPHEabc)
   ATP [cytosol] + Glycylphenylalanine [extracellular space] + H2O [cytosol] => ADP [cytosol] + Glycylphenylalanine [cytosol] + H+ [cytosol] + phosphate [cytosol]
   Genes: (g.23376.CDS.1420 or g.23376.CDS.6190 or g.23376.CDS.7943 or g.23376.CDS.5554 or g.23376.CDS.4107 or g.23376.CDS.1177 or g.23376.CDS.7941) or (g.23376.CDS.1996 or g.23376.CDS.8037 or g.23376.CDS.8399 or g.23376.CDS.1135) or (g.23376.CDS.7358 or g.23376.CDS.8307 or g.23376.CDS.5136 or g.23376.CDS.6315 or g.23376.CDS.6344 or g.23376.CDS.7288 or g.23376.CDS.4158 or g.23376.CDS.7843 or g.23376.CDS.1312 or g.23376.CDS.981) or (g.23376.CDS.1107 or g.23376.CDS.1045 or g.23376.CDS.4750 or g.23376.CDS.4625 or g.23376.CDS.1679 or g.23376.CDS.5985 or g.23376.CDS.8153 or g.23376.CDS.6901) or (g.23376.CDS.8089 or g.23376.CDS.2717 or g.23376.CDS.8660 or g.23376.CDS.7460 or g.23376.CDS.2429 or g.23376.CDS.1162)

85. Glycyl-L-proline transport via ABC system (GLYPROabc)
   ATP [cytosol] + Glycylproline [extracellular space] + H2O [cytosol] => ADP [cytosol] + Glycylproline [cytosol] + H+ [cytosol] + phosphate [cytosol]
   Genes: (g.23376.CDS.5554 or g.23376.CDS.4107 or g.23376.CDS.7943 or g.23376.CDS.6190 or g.23376.CDS.1177 or g.23376.CDS.7941 or g.23376.CDS.1420) or (g.23376.CDS.8037 or g.23376.CDS.1996 or g.23376.CDS.1135 or g.23376.CDS.8399) or (g.23376.CDS.1312 or g.23376.CDS.981 or g.23376.CDS.7843 or g.23376.CDS.4158 or g.23376.CDS.7288 or g.23376.CDS.6344 or g.23376.CDS.6315 or g.23376.CDS.5136 or g.23376.CDS.8307 or g.23376.CDS.7358) or (g.23376.CDS.8153 or g.23376.CDS.5985 or g.23376.CDS.6901 or g.23376.CDS.1045 or g.23376.CDS.1107 or g.23376.CDS.1679 or g.23376.CDS.4625 or g.23376.CDS.4750) or (g.23376.CDS.8660 or g.23376.CDS.7460 or g.23376.CDS.1162 or g.23376.CDS.2429 or g.23376.CDS.8089 or g.23376.CDS.2717)

86. Glycyl-L-tyrosine transport via ABC system (GLYTYRabc)
   ATP [cytosol] + Glycyl-L-tyrosine [extracellular space] + H2O [cytosol] => ADP [cytosol] + Glycyl-L-tyrosine [cytosol] + H+ [cytosol] + phosphate [cytosol]
   Genes: (g.23376.CDS.1420 or g.23376.CDS.6190 or g.23376.CDS.7943 or g.23376.CDS.4107 or g.23376.CDS.5554 or g.23376.CDS.7941 or g.23376.CDS.1177) or (g.23376.CDS.1135 or g.23376.CDS.8399 or g.23376.CDS.8037 or g.23376.CDS.1996) or (g.23376.CDS.7358 or g.23376.CDS.8307 or g.23376.CDS.6315 or g.23376.CDS.5136 or g.23376.CDS.7288 or g.23376.CDS.6344 or g.23376.CDS.4158 or g.23376.CDS.981 or g.23376.CDS.1312 or g.23376.CDS.7843) or (g.23376.CDS.1107 or g.23376.CDS.1045 or g.23376.CDS.4750 or g.23376.CDS.4625 or g.23376.CDS.1679 or g.23376.CDS.5985 or g.23376.CDS.8153 or g.23376.CDS.6901) or (g.23376.CDS.1162 or g.23376.CDS.2429 or g.23376.CDS.8660 or g.23376.CDS.7460 or g.23376.CDS.2717 or g.23376.CDS.8089)